tRNA charging in Saccharomyces cerevisiae S288C
Subsystem of Model Exported from COBRA Toolbox (rangel10/tesis-repo), a genome-scale metabolic model of Saccharomyces cerevisiae S288C. It holds 35 reactions and 37 genes.

- L-Alanine + ATP + TRNA(Ala) -> L-Alanyl-tRNA(Ala) + AMP + Diphosphate in the cytoplasm. Alanyl-tRNA synthetase (EC 6.1.1.7), encoded by ALA1 [YOR335C].
- L-Arginine + ATP + TRNA(Arg) -> AMP + L-Arginyl-tRNA(Arg) + Diphosphate in the cytoplasm. Arginyl-tRNA synthetase (EC 6.1.1.19), encoded by YDR341C.
- L-Arginine + ATP + TRNA(Arg) -> AMP + L-Arginyl-tRNA(Arg) + Diphosphate in the mitochondrion. Arginyl tRNA synthetase  mitochondrial (EC 6.1.1.19), encoded by MSR1 [YHR091C].
- L-Asparagine + ATP + TRNA Asn -> AMP + L-Asparaginyl-tRNA(Asn) + Diphosphate in the cytoplasm. Asparaginyl-tRNA synthetase (EC 6.1.1.22), encoded by DED81 [YHR019C].
- L-Asparagine + ATP + TRNA Asn -> AMP + L-Asparaginyl-tRNA(Asn) + Diphosphate in the mitochondrion. Asparaginyl tRNA synthetase  miotchondrial (EC 6.1.1.22), encoded by SLM5 [YCR024C].
- L-Aspartate + ATP + TRNA(Asp) -> AMP + L-Aspartyl-tRNA(Asp) + Diphosphate in the cytoplasm. Aspartyl-tRNA synthetase (EC 6.1.1.12, 6.1.1.23), encoded by DPS1 [YLL018C].
- L-Aspartate + ATP + TRNA(Asp) -> AMP + L-Aspartyl-tRNA(Asp) + Diphosphate in the mitochondrion. Aspartyl tRNA synthetase  mitochondrial (EC 6.1.1.12, 6.1.1.23), encoded by MSD1 [YPL104W].
- ATP + L-Cysteine + TRNA(Cys) -> AMP + L-Cysteinyl-tRNA(Cys) + Diphosphate in the cytoplasm. Cysteinyl-tRNA synthetase (EC 6.1.1.15, 6.1.1.16), encoded by CRS1 [YNL247W].
- ATP + L-Glutamate + TRNA (Glu) -> AMP + L-Glutamyl-tRNA(Glu) + Diphosphate in the cytoplasm. Glutamyl-tRNA synthetase (EC 6.1.1, 6.1.1.17, 6.1.1.24), encoded by GUS1 [YGL245W].
- ATP + L-Glutamate + TRNA (Glu) -> AMP + L-Glutamyl-tRNA(Glu) + Diphosphate in the mitochondrion. Glutamyl tRNA synthetase  mitochondrial (EC 6.1.1, 6.1.1.17, 6.1.1.24), encoded by MSE1 [YOL033W].
- ATP + Glycine + TRNA(Gly) -> AMP + Glycyl-tRNA(Gly) + Diphosphate in the cytoplasm. Glycyl-tRNA synthetase (EC 6.1.1.14), encoded by GRS1 [YBR121C] or GRS2 [YPR081C].
- ATP + L-Glutamine + TRNA(Gln) -> AMP + L-Glutaminyl-tRNA(Gln) + Diphosphate in the cytoplasm. Glutaminyl-tRNA synthetase (EC 6.1.1.18), encoded by GLN4 [YOR168W].
- ATP + L-Histidine + TRNA(His) -> AMP + L-Histidyl-tRNA(His) + Diphosphate in the cytoplasm. Histidyl-tRNA synthetase (EC 6.1.1.21), encoded by HTS1 [YPR033C].
- ATP + L-Histidine + TRNA(His) -> AMP + L-Histidyl-tRNA(His) + Diphosphate in the mitochondrion. Histidyl tRNA synthetase  mitochondrial (EC 6.1.1.21), encoded by HTS1 [YPR033C].
- ATP + L-Leucine + TRNA(Leu) -> AMP + L-Leucyl-tRNA(Leu) + Diphosphate in the cytoplasm. Leucyl-tRNA synthetase (EC 6.1.1.4), encoded by CDC60 [YPL160W].
- ATP + L-Leucine + TRNA(Leu) -> AMP + L-Leucyl-tRNA(Leu) + Diphosphate in the mitochondrion. Leucyl tRNA synthetase  mitochondrial (EC 6.1.1.4), encoded by NAM2 [YLR382C].
- ATP + L-Isoleucine + TRNA(Ile) -> AMP + L-Isoleucyl-tRNA(Ile) + Diphosphate in the cytoplasm. Isoleucyl-tRNA synthetase (EC 6.1.1.5), encoded by ILS1 [YBL076C].
- ATP + L-Isoleucine + TRNA(Ile) -> AMP + L-Isoleucyl-tRNA(Ile) + Diphosphate in the mitochondrion. Isoleucyl tRNA synthetase  mitochondrial (EC 6.1.1.5), encoded by ISM1 [YPL040C].
- ATP + L-Lysine + TRNA(Lys) -> AMP + L-Lysine-tRNA (Lys) + Diphosphate in the cytoplasm. Lysyl-tRNA synthetase (EC 6.1.1.6), encoded by KRS1 [YDR037W].
- ATP + L-Lysine + TRNA(Lys) -> AMP + L-Lysine-tRNA (Lys) + Diphosphate in the mitochondrion. Lysyl tRNA synthetase  mitochondrial (EC 6.1.1.6), encoded by MSK1 [YNL073W].
- ATP + L-Methionine + TRNA(Met) -> AMP + L-Methionyl-tRNA (Met) + Diphosphate in the cytoplasm. Methionyl-tRNA synthetase (EC 6.1.1.10), encoded by MES1 [YGR264C].
- ATP + L-Methionine + TRNA(Met) -> AMP + L-Methionyl-tRNA (Met) + Diphosphate in the mitochondrion. Methionyl tRNA synthetase  mitochondrial (EC 6.1.1.10), encoded by MSM1 [YGR171C].
- 10-Formyltetrahydrofolate + L-Methionyl-tRNA (Met) -> N-Formylmethionyl-tRNA + H+ + 5,6,7,8-Tetrahydrofolate in the mitochondrion. Methionyl tRNA formyltransferase  mitochondrial (EC 2.1.2.9), encoded by FMT1 [YBL013W].
- ATP + L-Phenylalanine + TRNA(Phe) -> AMP + Diphosphate + L-Phenylalanyl-tRNA(Phe) in the cytoplasm. Phenylalanyl-tRNA synthetase (EC 6.1.1.20), encoded by FRS2 [YFL022C] and FRS1 [YLR060W].
- ATP + L-Phenylalanine + TRNA(Phe) -> AMP + Diphosphate + L-Phenylalanyl-tRNA(Phe) in the mitochondrion. Phenylalanyl tRNA synthetase  mitochondrial (EC 6.1.1.20), encoded by MSF1 [YPR047W].
- ATP + L-Proline + TRNA(Pro) -> AMP + Diphosphate + L-Prolyl-tRNA(Pro) in the cytoplasm. Prolyl-tRNA synthetase (EC 6.1.1.15), encoded by AIM10 [YER087W] or YHR020W.
- ATP + TRNA(Ser) + L-Serine -> AMP + Diphosphate + L-Seryl-tRNA(Ser) in the cytoplasm. Seryl-tRNA synthetase (EC 6.1.1.11), encoded by DIA4 [YHR011W] or SES1 [YDR023W].
- ATP + L-Threonine + TRNA(Thr) -> AMP + Diphosphate + L-Threonyl-tRNA(Thr) in the cytoplasm. Threonyl-tRNA synthetase (EC 6.1.1.3), encoded by THS1 [YIL078W].
- ATP + L-Threonine + TRNA(Thr) -> AMP + Diphosphate + L-Threonyl-tRNA(Thr) in the mitochondrion. Threonyl tRNA synthetase  mitochondrial (EC 6.1.1.3), encoded by MST1 [YKL194C].
- ATP + TRNA(Val) + L-Valine -> AMP + Diphosphate + L-Valyl-tRNA(Val) in the cytoplasm. Valyl-tRNA synthetase (EC 6.1.1.9), encoded by VAS1 [YGR094W].
- ATP + TRNA(Val) + L-Valine -> AMP + Diphosphate + L-Valyl-tRNA(Val) in the mitochondrion. Valyl tRNA synthetase  mitochondrial (EC 6.1.1.9), encoded by VAS1 [YGR094W].
- ATP + TRNA(Trp) + L-Tryptophan -> AMP + Diphosphate + L-Tryptophanyl-tRNA(Trp) in the cytoplasm. Tryptophanyl-tRNA synthetase (EC 6.1.1.2), encoded by WRS1 [YOL097C].
- ATP + TRNA(Trp) + L-Tryptophan -> AMP + Diphosphate + L-Tryptophanyl-tRNA(Trp) in the mitochondrion. Tryptophanyl tRNA synthetase  mitochondrial (EC 6.1.1.2), encoded by MSW1 [YDR268W].
- ATP + TRNA(Tyr) + L-Tyrosine -> AMP + Diphosphate + L-Tyrosyl-tRNA(Tyr) in the cytoplasm. Tyrosyl-tRNA synthetase (EC 6.1.1.1), encoded by TYS1 [YGR185C].
- ATP + TRNA(Tyr) + L-Tyrosine -> AMP + Diphosphate + L-Tyrosyl-tRNA(Tyr) in the mitochondrion. Tyrosyl tRNA synthetase  mitochondrial (EC 6.1.1.1), encoded by MSY1 [YPL097W].